A KEGG organism pathway
Organism: Boleophthalmus pectinirostris (great blue-spotted mudskipper) (Eukaryotes > Animals > Fishes > other Teleostei) (part 2 of 13)
The steps and any description are KEGG's general ones. This genome's genes are matched to them by orthology.

Reaction sequence 5
Step 12: From the substrate of step 1: Dolichyl phosphate <=> Dolichyl beta-D-glucosyl phosphate. UDP-glucose + Dolichyl phosphate <=> UDP + Dolichyl beta-D-glucosyl phosphate (R01005, EC 2.4.1.117). Catalysed by dolichyl-phosphate beta-glucosyltransferase: alg5 (110158484).
Step 13: Dolichyl beta-D-glucosyl phosphate + (GlcNAc)2 (Man)9 (PP-Dol)1 <=> (Glc)1 (GlcNAc)2 (Man)9 (PP-Dol)1. Dolichyl D-glucosyl phosphate + G00007 <=> Dolichyl phosphate + G10598 (R06262, EC 2.4.1.267). Catalysed by alpha-1,3-glucosyltransferase: alg6 (110160115).
Step 14: (Glc)1 (GlcNAc)2 (Man)9 (PP-Dol)1 <=> (Glc)2 (GlcNAc)2 (Man)9 (PP-Dol)1. Dolichyl D-glucosyl phosphate + G10598 <=> Dolichyl phosphate + G10599 (R06263, EC 2.4.1.265). Catalysed by alpha-1,3-glucosyltransferase: alg8 (110159840).
Step 15: (Glc)2 (GlcNAc)2 (Man)9 (PP-Dol)1 <=> (Glc)3 (GlcNAc)2 (Man)9 (PP-Dol)1. Dolichyl D-glucosyl phosphate + G10599 <=> Dolichyl phosphate + G00008 (R06264, EC 2.4.1.256). Catalysed by alpha-1,2-glucosyltransferase: alg10 (110161661), 110173956.

Reaction sequence 6
Step 1: Acetyl-CoA + Oxaloacetate <=> Citrate. Citrate + CoA <=> Acetyl-CoA + H2O + Oxaloacetate (R00351, EC 2.3.3.1). Catalysed by citrate synthase: cs (110164634).
Step 2: Citrate <=> Isocitrate. Citrate <=> cis-Aconitate + H2O (R01325, EC 4.2.1.3). Catalysed by aconitate hydratase: aco1 (110158722), aco2 (110159778). Then: Isocitrate <=> cis-Aconitate + H2O (R01900, EC 4.2.1.3). Catalysed by aconitate hydratase: aco1, aco2. Alternatively: Citrate <=> Isocitrate (R01324, EC 4.2.1.3). Catalysed by aconitate hydratase: aco1, aco2.
Step 3: Isocitrate <=> 2-Oxoglutarate. Isocitrate + NADP+ <=> Oxalosuccinate + NADPH + H+ (R01899, EC 1.1.1.42). Catalysed by isocitrate dehydrogenase: idh2 (110169301), idh1 (110170564), 110175464. Then: Oxalosuccinate <=> 2-Oxoglutarate + CO2 (R00268, EC 1.1.1.42). Catalysed by isocitrate dehydrogenase: idh2, idh1, 110175464. Alternatively: Isocitrate + NADP+ <=> 2-Oxoglutarate + CO2 + NADPH + H+ (R00267, EC 1.1.1.42). Catalysed by isocitrate dehydrogenase: idh2, idh1, 110175464. Alternatively: Isocitrate + NAD+ <=> 2-Oxoglutarate + CO2 + NADH + H+ (R00709, EC 1.1.1.41). Catalysed by isocitrate dehydrogenase (NAD+): idh3g (110164549), idh3b (110166714), idh3a (110169069).
Step 4: 2-Oxoglutarate + Enzyme N6-(lipoyl)lysine => [Dihydrolipoyllysine-residue succinyltransferase] S-succinyldihydrolipoyllysine. 2-Oxoglutarate + Thiamin diphosphate <=> 3-Carboxy-1-hydroxypropyl-ThPP + CO2 (R00621, EC 1.2.4.2). Catalysed by 2-oxoglutarate dehydrogenase E1 component: ogdha (110166405), ogdhb (110166683). Then: 3-Carboxy-1-hydroxypropyl-ThPP + Enzyme N6-(lipoyl)lysine <=> [Dihydrolipoyllysine-residue succinyltransferase] S-succinyldihydrolipoyllysine + Thiamin diphosphate (R03316, EC 1.2.4.2). Catalysed by 2-oxoglutarate dehydrogenase E1 component: ogdha, ogdhb. Alternatively: 2-Oxoglutarate + Enzyme N6-(lipoyl)lysine <=> [Dihydrolipoyllysine-residue succinyltransferase] S-succinyldihydrolipoyllysine + CO2 (R01700, EC 1.2.4.2). Catalysed by 2-oxoglutarate dehydrogenase E1 component: ogdha, ogdhb.
Step 5: [Dihydrolipoyllysine-residue succinyltransferase] S-succinyldihydrolipoyllysine => Succinyl-CoA + Enzyme N6-(dihydrolipoyl)lysine. Succinyl-CoA + Enzyme N6-(dihydrolipoyl)lysine <=> CoA + [Dihydrolipoyllysine-residue succinyltransferase] S-succinyldihydrolipoyllysine (R02570, EC 2.3.1.61). Catalysed by 2-oxoglutarate dehydrogenase E2 component (dihydrolipoamide succinyltransferase): 110153951, dlst (110155333).
Step 6: Enzyme N6-(dihydrolipoyl)lysine <=> Enzyme N6-(lipoyl)lysine. Enzyme N6-(dihydrolipoyl)lysine + NAD+ <=> Enzyme N6-(lipoyl)lysine + NADH + H+ (R07618, EC 1.8.1.4). Catalysed by dihydrolipoyl dehydrogenase: dldh (110166816).
Step 7: Succinyl-CoA <=> Succinate. GTP + Succinate + CoA <=> GDP + Orthophosphate + Succinyl-CoA (R00432, EC 6.2.1.4). Catalysed by succinyl-CoA synthetase alpha subunit: suclg1 (110165388); succinyl-CoA synthetase beta subunit: sucla2 (110162932), suclg2 (110165785). Alternatively: ITP + Succinate + CoA <=> IDP + Orthophosphate + Succinyl-CoA (R00727, EC 6.2.1.4). Catalysed by succinyl-CoA synthetase alpha subunit: suclg1; succinyl-CoA synthetase beta subunit: sucla2, suclg2.
Step 8: Succinate <=> Fumarate. Quinone + Succinate <=> Hydroquinone + Fumarate (R02164, EC 1.3.5.1). Catalysed by succinate dehydrogenase (ubiquinone) flavoprotein subunit: sdha (110171397); succinate dehydrogenase (ubiquinone) iron-sulfur subunit: 110158074, sdhb (110168718); succinate dehydrogenase (ubiquinone) cytochrome b560 subunit: sdhc (110175120); succinate dehydrogenase (ubiquinone) membrane anchor subunit: sdhdb (110162000).
Step 9: Fumarate <=> (S)-Malate. (S)-Malate <=> Fumarate + H2O (R01082, EC 4.2.1.2). Catalysed by fumarate hydratase, class II: fh (110160121).
Step 10: (S)-Malate <=> Oxaloacetate. (S)-Malate + NAD+ <=> Oxaloacetate + NADH + H+ (R00342, EC 1.1.1.37). Catalysed by malate dehydrogenase: 110155945, mdh1ab (110157014); malate dehydrogenase: mdh2 (110171587).

Reaction sequence 7
Step 1: beta-D-Glucose 6-phosphate <=> D-Glucono-1,5-lactone 6-phosphate. beta-D-Glucose 6-phosphate + NADP+ <=> D-Glucono-1,5-lactone 6-phosphate + NADPH + H+ (R02736, EC 1.1.1.363, 1.1.1.49). Catalysed by glucose-6-phosphate 1-dehydrogenase: 110164559, 110164762; hexose-6-phosphate dehydrogenase: h6pd (110168637). Alternatively: beta-D-Glucose 6-phosphate + NAD+ <=> D-Glucono-1,5-lactone 6-phosphate + NADH + H+ (R10907, EC 1.1.1.363). Catalysed by glucose-6-phosphate 1-dehydrogenase: 110164559, 110164762.
Step 2: D-Glucono-1,5-lactone 6-phosphate <=> 6-Phospho-D-gluconate. D-Glucono-1,5-lactone 6-phosphate + H2O <=> 6-Phospho-D-gluconate (R02035, EC 3.1.1.31). Catalysed by 6-phosphogluconolactonase: 110168665, pgls (110169276); hexose-6-phosphate dehydrogenase: h6pd.
Step 3: 6-Phospho-D-gluconate <=> D-Ribulose 5-phosphate. 6-Phospho-D-gluconate + NADP+ <=> D-Ribulose 5-phosphate + CO2 + NADPH + H+ (R01528, EC 1.1.1.44). Catalysed by 6-phosphogluconate dehydrogenase: pgd (110164533). Alternatively: 6-Phospho-D-gluconate + NAD+ <=> D-Ribulose 5-phosphate + CO2 + NADH + H+ (R10221, EC 1.1.1.343). Catalysed by 6-phosphogluconate dehydrogenase: pgd.
Step 4: D-Ribulose 5-phosphate <=> D-Xylulose 5-phosphate (R01529, EC 5.1.3.1). Catalysed by ribulose-phosphate 3-epimerase: rpe (110166621).
Step 5: From the product of step 3: D-Ribulose 5-phosphate <=> D-Ribose 5-phosphate. D-Ribose 5-phosphate <=> D-Ribulose 5-phosphate (R01056, EC 5.3.1.6). Catalysed by ribose 5-phosphate isomerase A: rpia (110157455).
Step 6: D-Ribose 5-phosphate + D-Xylulose 5-phosphate <=> Sedoheptulose 7-phosphate + D-Glyceraldehyde 3-phosphate. Sedoheptulose 7-phosphate + D-Glyceraldehyde 3-phosphate <=> D-Ribose 5-phosphate + D-Xylulose 5-phosphate (R01641, EC 2.2.1.1). Catalysed by transketolase: tktb (110164647), 110168642, tkt (110174733).
Step 7: Sedoheptulose 7-phosphate + D-Glyceraldehyde 3-phosphate <=> D-Erythrose 4-phosphate + D-Fructose 6-phosphate (R08575, EC 2.2.1.2). Catalysed by transaldolase: taldo1 (110153561).
Step 8: D-Erythrose 4-phosphate + D-Xylulose 5-phosphate <=> D-Fructose 6-phosphate + D-Glyceraldehyde 3-phosphate. D-Fructose 6-phosphate + D-Glyceraldehyde 3-phosphate <=> D-Erythrose 4-phosphate + D-Xylulose 5-phosphate (R01067, EC 2.2.1.1). Catalysed by transketolase: tktb, 110168642, tkt.
Step 9: D-Fructose 6-phosphate <=> alpha-D-Glucose 6-phosphate. alpha-D-Glucose 6-phosphate <=> D-Fructose 6-phosphate (R13199, EC 5.3.1.9). Catalysed by glucose-6-phosphate isomerase: gpia (110162655), gpib (110175227).
Step 10: alpha-D-Glucose 6-phosphate <=> beta-D-Glucose 6-phosphate (R02739, EC 5.3.1.9). Catalysed by glucose-6-phosphate isomerase: gpia, gpib.

Reaction sequence 8
Step 1: alpha-D-Glucose <=> alpha-D-Glucose 6-phosphate. ATP + alpha-D-Glucose <=> ADP + alpha-D-Glucose 6-phosphate (R01786, EC 2.7.1.1, 2.7.1.2). Catalysed by hexokinase: 110155995, gck (110156472), hk2 (110163429), hk1 (110175417), 110175418; glucokinase: gck (110153979). Alternatively: alpha-D-Glucose + ADP <=> alpha-D-Glucose 6-phosphate + AMP (R09085, EC 2.7.1.147). Catalysed by ADP-dependent glucokinase: adpgk (110169162), adpgk2 (110172923).
Step 2: alpha-D-Glucose 6-phosphate <=> D-Fructose 6-phosphate. Reaction R13199 (gpia, gpib), as in step 9 of reaction sequence 7.
Step 3: D-Fructose 6-phosphate <=> D-Fructose 1,6-bisphosphate. ATP + D-Fructose 6-phosphate <=> ADP + D-Fructose 1,6-bisphosphate (R00756, EC 2.7.1.11). Catalysed by 6-phosphofructokinase 1: 110155742, pfkpa (110156224), pfkmb (110158700), pfkm (110164553), pfkla (110166532).
Step 4: D-Fructose 1,6-bisphosphate <=> Glycerone phosphate + D-Glyceraldehyde 3-phosphate (R01068, EC 4.1.2.13). Catalysed by fructose-bisphosphate aldolase, class I: aldocb (110158364), aldoab (110159532), aldob (110160733), aldoca (110163745).
Step 5: Glycerone phosphate <=> D-Glyceraldehyde 3-phosphate. D-Glyceraldehyde 3-phosphate <=> Glycerone phosphate (R01015, EC 5.3.1.1). Catalysed by triosephosphate isomerase (TIM): tpi1b (110163018).
Step 6: D-Glyceraldehyde 3-phosphate <=> 3-Phospho-D-glyceroyl phosphate. D-Glyceraldehyde 3-phosphate + Orthophosphate + NAD+ <=> 3-Phospho-D-glyceroyl phosphate + NADH + H+ (R01061, EC 1.2.1.12). Catalysed by glyceraldehyde 3-phosphate dehydrogenase (phosphorylating): 110162161, gapdh (110163125); glyceraldehyde-3-phosphate dehydrogenase (phosphorylating), spermatogenic: 110171593, gapdhs (110171838).
Step 7: 3-Phospho-D-glyceroyl phosphate <=> 3-Phospho-D-glycerate. ATP + 3-Phospho-D-glycerate <=> ADP + 3-Phospho-D-glyceroyl phosphate (R01512, EC 2.7.2.3). Catalysed by phosphoglycerate kinase: pgk1 (110156427).
Step 8: 3-Phospho-D-glycerate <=> 2-Phospho-D-glycerate. 2-Phospho-D-glycerate <=> 3-Phospho-D-glycerate (R01518, EC 5.4.2.11). Catalysed by 2,3-bisphosphoglycerate-dependent phosphoglycerate mutase: pgam1 (110164220), pgam1b (110166179), pgam2 (110166357); bisphosphoglycerate/phosphoglycerate mutase: bpgm (110169450).
Step 9: 2-Phospho-D-glycerate <=> Phosphoenolpyruvate. 2-Phospho-D-glycerate <=> Phosphoenolpyruvate + H2O (R00658, EC 4.2.1.11). Catalysed by enolase 1/2/3: 110162624, eno2 (110163019), eno1a (110164992), eno1b (110168625), eno3 (110174877); enolase 4: eno4 (110169131).
Step 10: Phosphoenolpyruvate <=> Pyruvate. ATP + Pyruvate <=> ADP + Phosphoenolpyruvate (R00200, EC 2.7.1.40). Catalysed by pyruvate kinase: pklr (110162992), 110169318, pkma (110175221).

Reaction sequence 9
Step 1: Dolichyl phosphate D-mannose + [Protein]-L-serine <=> (Man)1 (Ser/Thr)1. Dolichyl phosphate D-mannose + [Protein]-L-serine <=> Dolichyl phosphate + G13027 (R07620, EC 2.4.1.109). Catalysed by dolichyl-phosphate-mannose-protein mannosyltransferase: pomt2 (110155631), pomt1 (110156989).
Step 2: (Man)1 (Ser/Thr)1 <=> (GlcNAc)1 (Man)1 (Ser/Thr)1. UDP-N-acetyl-D-glucosamine + G13027 <=> UDP + G13087 (R11407, EC 2.4.1.312). Catalysed by protein O-mannose beta-1,4-N-acetylglucosaminyltransferase: pomgnt2 (110171853).
Step 3: (GlcNAc)1 (Man)1 (Ser/Thr)1 <=> O-mannose core M3. G13087 + UDP-N-acetyl-D-galactosamine <=> O-mannose core M3 + UDP (R12292, EC 2.4.1.313). Catalysed by beta-1,3-N-acetylgalactosaminyltransferase 2: b3galnt2 (110157249).
Step 4: O-mannose core M3 <=> Phospho-core M3. O-mannose core M3 + ATP <=> Phospho-core M3 + ADP (R12293, EC 2.7.1.183). Catalysed by glycoprotein-mannosyl O6-kinase: pomk (110161849).
Step 5: New starting compound: CTP + D-Ribitol 5-phosphate <=> CDP-ribitol. CTP + D-Ribitol 5-phosphate <=> Diphosphate + CDP-ribitol (R02921, EC 2.7.7.40). Catalysed by D-ribitol-5-phosphate cytidylyltransferase: crppa (110159160).
Step 6: CDP-ribitol + Phospho-core M3 <=> (GalNAc)1 (GlcNAc)1 (Man)1 (Rib-ol)1 (P)2 (Ser/Thr)1. Phospho-core M3 + CDP-ribitol <=> G13093 + CMP (R12294, EC 2.7.8.-). Catalysed by fukutin: fktn (110175790).
Step 7: (GalNAc)1 (GlcNAc)1 (Man)1 (Rib-ol)1 (P)2 (Ser/Thr)1 <=> (GalNAc)1 (GlcNAc)1 (Man)1 (Rib-ol)2 (P)3 (Ser/Thr)1. G13093 + CDP-ribitol <=> G13094 + CMP (R12295, EC 2.7.8.-). Catalysed by fukutin-related protein: fkrp (110154138).
Step 8: (GalNAc)1 (GlcNAc)1 (Man)1 (Rib-ol)2 (P)3 (Ser/Thr)1 <=> (GalNAc)1 (GlcNAc)1 (Man)1 (Rib-ol)2 (Xyl)1 (P)3 (Ser/Thr)1. UDP-D-xylose + G13094 <=> UDP + G13095 (R12244, EC 2.4.2.61). Catalysed by alpha-dystroglycan beta1,4-xylosyltransferase: rxylt1 (110161333).
Step 9: (GalNAc)1 (GlcNAc)1 (Man)1 (Rib-ol)2 (Xyl)1 (P)3 (Ser/Thr)1 <=> (GalNAc)1 (GlcA)1 (GlcNAc)1 (Man)1 (Rib-ol)2 (Xyl)1 (P)3 (Ser/Thr)1. G13095 + UDP-D-glucuronate <=> G13096 + UDP (R12296, EC 2.4.1.-). Catalysed by beta-1,4-glucuronyltransferase 1: b4gat1 (110170816).
Step 10: (GalNAc)1 (GlcA)1 (GlcNAc)1 (Man)1 (Rib-ol)2 (Xyl)1 (P)3 (Ser/Thr)1 <=> (GalNAc)1 (GlcA)1 (GlcNAc)1 (Man)1 (Rib-ol)2 (Xyl)2 (P)3 (Ser/Thr)1. G13096 + UDP-D-xylose <=> G13097 + UDP (R12297, EC 2.4.2.-). Catalysed by glycosyltransferase-like protein LARGE: large2 (110173257), 110175860.
Step 11: (GalNAc)1 (GlcA)1 (GlcNAc)1 (Man)1 (Rib-ol)2 (Xyl)2 (P)3 (Ser/Thr)1 <=> (GalNAc)1 (GlcA)2 (GlcNAc)1 (Man)1 (Rib-ol)2 (Xyl)2 (P)3 (Ser/Thr)1. G13097 + UDP-D-glucuronate <=> G13098 + UDP (R12298, EC 2.4.1.-). Catalysed by glycosyltransferase-like protein LARGE: large2, 110175860.

Reaction sequence 10 (genes listed for only part of it)
Step 1: 5-Phospho-alpha-D-ribose 1-diphosphate + L-Glutamine <=> 5-Phosphoribosylamine. 5-Phosphoribosylamine + Diphosphate + L-Glutamate <=> L-Glutamine + 5-Phospho-alpha-D-ribose 1-diphosphate + H2O (R01072, EC 2.4.2.14). Catalysed by amidophosphoribosyltransferase: ppat (110154797).
Step 2: 5-Phosphoribosylamine <=> 5'-Phosphoribosylglycinamide. ATP + 5-Phosphoribosylamine + Glycine <=> ADP + Orthophosphate + 5'-Phosphoribosylglycinamide (R04144, EC 6.3.4.13). Catalysed by phosphoribosylamine--glycine ligase / phosphoribosylglycinamide formyltransferase / phosphoribosylformylglycinamidine cyclo-ligase: gart (110153183).
Step 3: 5'-Phosphoribosylglycinamide <=> 5'-Phosphoribosyl-N-formylglycinamide. 10-Formyltetrahydrofolate + 5'-Phosphoribosylglycinamide <=> Tetrahydrofolate + 5'-Phosphoribosyl-N-formylglycinamide (R04325, EC 2.1.2.2). Catalysed by phosphoribosylamine--glycine ligase / phosphoribosylglycinamide formyltransferase / phosphoribosylformylglycinamidine cyclo-ligase: gart.
Step 4: 5'-Phosphoribosyl-N-formylglycinamide <=> 2-(Formamido)-N1-(5'-phosphoribosyl)acetamidine. ATP + 5'-Phosphoribosyl-N-formylglycinamide + L-Glutamine + H2O <=> ADP + Orthophosphate + 2-(Formamido)-N1-(5'-phosphoribosyl)acetamidine + L-Glutamate (R04463, EC 6.3.5.3). Catalysed by phosphoribosylformylglycinamidine synthase: pfas (110154778).
Step 5: 2-(Formamido)-N1-(5'-phosphoribosyl)acetamidine <=> Aminoimidazole ribotide. ATP + 2-(Formamido)-N1-(5'-phosphoribosyl)acetamidine <=> ADP + Orthophosphate + Aminoimidazole ribotide (R04208, EC 6.3.3.1). Catalysed by phosphoribosylamine--glycine ligase / phosphoribosylglycinamide formyltransferase / phosphoribosylformylglycinamidine cyclo-ligase: gart.
Step 6: Aminoimidazole ribotide <=> 5-Carboxyamino-1-(5-phospho-D-ribosyl)imidazole. Reaction R07404. No gene is listed for this step.
Step 7: 5-Carboxyamino-1-(5-phospho-D-ribosyl)imidazole <=> 1-(5-Phospho-D-ribosyl)-5-amino-4-imidazolecarboxylate. Reaction R07405. No gene is listed for this step.
Alternative to steps 6-7: Aminoimidazole ribotide <=> 1-(5-Phospho-D-ribosyl)-5-amino-4-imidazolecarboxylate. 1-(5-Phospho-D-ribosyl)-5-amino-4-imidazolecarboxylate <=> Aminoimidazole ribotide + CO2 (R04209, EC 4.1.1.21). Catalysed by phosphoribosylaminoimidazole carboxylase / phosphoribosylaminoimidazole-succinocarboxamide synthase: paics (110154796).
Step 8: 1-(5-Phospho-D-ribosyl)-5-amino-4-imidazolecarboxylate <=> 1-(5'-Phosphoribosyl)-5-amino-4-(N-succinocarboxamide)-imidazole. ATP + 1-(5-Phospho-D-ribosyl)-5-amino-4-imidazolecarboxylate + L-Aspartate <=> ADP + Orthophosphate + 1-(5'-Phosphoribosyl)-5-amino-4-(N-succinocarboxamide)-imidazole (R04591, EC 6.3.2.6). Catalysed by phosphoribosylaminoimidazole carboxylase / phosphoribosylaminoimidazole-succinocarboxamide synthase: paics.
Step 9: 1-(5'-Phosphoribosyl)-5-amino-4-(N-succinocarboxamide)-imidazole <=> 1-(5'-Phosphoribosyl)-5-amino-4-imidazolecarboxamide. 1-(5'-Phosphoribosyl)-5-amino-4-(N-succinocarboxamide)-imidazole <=> Fumarate + 1-(5'-Phosphoribosyl)-5-amino-4-imidazolecarboxamide (R04559, EC 4.3.2.2). Catalysed by adenylosuccinate lyase: adsl (110162337).
Step 10: 1-(5'-Phosphoribosyl)-5-amino-4-imidazolecarboxamide <=> 1-(5'-Phosphoribosyl)-5-formamido-4-imidazolecarboxamide. 10-Formyltetrahydrofolate + 1-(5'-Phosphoribosyl)-5-amino-4-imidazolecarboxamide <=> Tetrahydrofolate + 1-(5'-Phosphoribosyl)-5-formamido-4-imidazolecarboxamide (R04560, EC 2.1.2.3). Catalysed by phosphoribosylaminoimidazolecarboxamide formyltransferase / IMP cyclohydrolase: atic (110172910).
Step 11: 1-(5'-Phosphoribosyl)-5-formamido-4-imidazolecarboxamide <=> IMP. IMP + H2O <=> 1-(5'-Phosphoribosyl)-5-formamido-4-imidazolecarboxamide (R01127, EC 3.5.4.10). Catalysed by phosphoribosylaminoimidazolecarboxamide formyltransferase / IMP cyclohydrolase: atic.

Reaction sequence 11
Step 1: L-Lysine <=> N6-(L-1,3-Dicarboxypropyl)-L-lysine. N6-(L-1,3-Dicarboxypropyl)-L-lysine + NADP+ + H2O <=> L-Lysine + 2-Oxoglutarate + NADPH + H+ (R00716, EC 1.5.1.8). Catalysed by alpha-aminoadipic semialdehyde synthase: aass (110166755).
Step 2: N6-(L-1,3-Dicarboxypropyl)-L-lysine <=> L-2-Aminoadipate 6-semialdehyde. N6-(L-1,3-Dicarboxypropyl)-L-lysine + NAD+ + H2O <=> L-Glutamate + L-2-Aminoadipate 6-semialdehyde + NADH + H+ (R02313, EC 1.5.1.9). Catalysed by alpha-aminoadipic semialdehyde synthase: aass.
Step 3: L-2-Aminoadipate 6-semialdehyde <=> L-2-Aminoadipate. L-2-Aminoadipate 6-semialdehyde + NAD+ + H2O <=> L-2-Aminoadipate + NADH + H+ (R03102, EC 1.2.1.31). Catalysed by aldehyde dehydrogenase family 7 member A1: aldh7a1 (110160079). Alternatively: L-2-Aminoadipate 6-semialdehyde + NADP+ + H2O <=> L-2-Aminoadipate + NADPH + H+ (R03103, EC 1.2.1.31). Catalysed by aldehyde dehydrogenase family 7 member A1: aldh7a1.
Step 4: L-2-Aminoadipate <=> 2-Oxoadipate. L-2-Aminoadipate + 2-Oxoglutarate <=> 2-Oxoadipate + L-Glutamate (R01939, EC 2.6.1.39). Catalysed by kynurenine/2-aminoadipate aminotransferase: aadat (110170749).
Step 5: 2-Oxoadipate + Enzyme N6-(lipoyl)lysine => [Dihydrolipoyllysine-residue succinyltransferase] S-glutaryldihydrolipoyllysine. 2-Oxoadipate + Enzyme N6-(lipoyl)lysine <=> [Dihydrolipoyllysine-residue succinyltransferase] S-glutaryldihydrolipoyllysine + CO2 (R01940, EC 1.2.4.-). Catalysed by 2-oxoadipate dehydrogenase E1 component: dhtkd1 (110169356). Alternatively: 2-Oxoadipate + Thiamin diphosphate <=> 4-Carboxy-1-hydroxybutyryl-ThPP + CO2 (R13166, EC 1.2.4.-). Catalysed by 2-oxoadipate dehydrogenase E1 component: dhtkd1. Then: 4-Carboxy-1-hydroxybutyryl-ThPP + Enzyme N6-(lipoyl)lysine <=> [Dihydrolipoyllysine-residue succinyltransferase] S-glutaryldihydrolipoyllysine + Thiamin diphosphate (R13167, EC 1.2.4.-). Catalysed by 2-oxoadipate dehydrogenase E1 component: dhtkd1.
Step 6: [Dihydrolipoyllysine-residue succinyltransferase] S-glutaryldihydrolipoyllysine => Glutaryl-CoA. Glutaryl-CoA + Enzyme N6-(dihydrolipoyl)lysine <=> CoA + [Dihydrolipoyllysine-residue succinyltransferase] S-glutaryldihydrolipoyllysine (R02571, EC 2.3.1.61). Catalysed by 2-oxoglutarate dehydrogenase E2 component (dihydrolipoamide succinyltransferase): 110153951, dlst.
Alternative to steps 5-6: 2-Oxoadipate <=> Glutaryl-CoA. 2-Oxoadipate + CoA + NAD+ <=> Glutaryl-CoA + CO2 + NADH + H+ (R01933, EC 1.2.1.-). Catalysed by dihydrolipoyl dehydrogenase: dldh; 2-oxoglutarate dehydrogenase E2 component (dihydrolipoamide succinyltransferase): 110153951, dlst; 2-oxoadipate dehydrogenase E1 component: dhtkd1.
Step 7: New starting compound: Enzyme N6-(dihydrolipoyl)lysine <=> Enzyme N6-(lipoyl)lysine. Reaction R07618 (dldh), as in step 6 of reaction sequence 6.
Step 8: From the product of step 6: Glutaryl-CoA <=> Crotonoyl-CoA. Glutaryl-CoA + Electron-transferring flavoprotein <=> Crotonoyl-CoA + Reduced electron-transferring flavoprotein + CO2 (R02488, EC 1.3.8.6). Catalysed by glutaryl-CoA dehydrogenase: 110171346, gcdha (110175720).
Step 9: Crotonoyl-CoA <=> (S)-3-Hydroxybutanoyl-CoA. Reaction R03026 (echs1, ehhadh, hadhab, hadhaa), as in step 26 of reaction sequence 2.
Step 10: (S)-3-Hydroxybutanoyl-CoA <=> Acetoacetyl-CoA. Reaction R01975 (hadh, ehhadh), as in step 27 of reaction sequence 2.

Reaction sequence 12
Step 1: L-Leucine <=> 4-Methyl-2-oxopentanoate. L-Leucine + 2-Oxoglutarate <=> 4-Methyl-2-oxopentanoate + L-Glutamate (R01090, EC 2.6.1.42). Catalysed by branched-chain amino acid aminotransferase: bcat2 (110159996).
Step 2: 4-Methyl-2-oxopentanoate + Enzyme N6-(lipoyl)lysine => [Dihydrolipoyllysine-residue (2-methylpropanoyl)transferase] S-(3-methylbutanoyl)dihydrolipoyllysine. 4-Methyl-2-oxopentanoate + Thiamin diphosphate <=> 3-Methyl-1-hydroxybutyl-ThPP + CO2 (R07601, EC 1.2.4.4). Catalysed by 2-oxoisovalerate dehydrogenase E1 component subunit alpha: bckdha (110163607); 2-oxoisovalerate dehydrogenase E1 component subunit beta: bckdhb (110171699). Then: 3-Methyl-1-hydroxybutyl-ThPP + Enzyme N6-(lipoyl)lysine <=> [Dihydrolipoyllysine-residue (2-methylpropanoyl)transferase] S-(3-methylbutanoyl)dihydrolipoyllysine + Thiamin diphosphate (R07602, EC 1.2.4.4). Catalysed by 2-oxoisovalerate dehydrogenase E1 component subunit alpha: bckdha; 2-oxoisovalerate dehydrogenase E1 component subunit beta: bckdhb.
Step 3: [Dihydrolipoyllysine-residue (2-methylpropanoyl)transferase] S-(3-methylbutanoyl)dihydrolipoyllysine <=> 3-Methylbutanoyl-CoA + Enzyme N6-(dihydrolipoyl)lysine. 3-Methylbutanoyl-CoA + Enzyme N6-(dihydrolipoyl)lysine <=> CoA + [Dihydrolipoyllysine-residue (2-methylpropanoyl)transferase] S-(3-methylbutanoyl)dihydrolipoyllysine (R04097, EC 2.3.1.168). Catalysed by 2-oxoisovalerate dehydrogenase E2 component (dihydrolipoyl transacylase): dbt (110162771).
Step 4: Enzyme N6-(dihydrolipoyl)lysine <=> Enzyme N6-(lipoyl)lysine. Reaction R07618 (dldh), as in step 6 of reaction sequence 6.
Step 5: From the product of step 3: 3-Methylbutanoyl-CoA <=> 3-Methylcrotonyl-CoA. 3-Methylbutanoyl-CoA + FAD <=> 3-Methylcrotonyl-CoA + FADH2 (R04095, EC 1.3.8.4, 1.3.8.7). Catalysed by acyl-CoA dehydrogenase: acadm; isovaleryl-CoA dehydrogenase: ivd (110155597).
Step 6: 3-Methylcrotonyl-CoA <=> 3-Methylglutaconyl-CoA. ATP + 3-Methylcrotonyl-CoA + HCO3- <=> ADP + Orthophosphate + 3-Methylglutaconyl-CoA (R04138, EC 6.4.1.4). Catalysed by 3-methylcrotonyl-CoA carboxylase alpha subunit: mccc1 (110160518); 3-methylcrotonyl-CoA carboxylase beta subunit: si:ch211-198n5.11 (110172292), mccc2 (110175685).
Step 7: 3-Methylglutaconyl-CoA <=> (S)-3-Hydroxy-3-methylglutaryl-CoA. (S)-3-Hydroxy-3-methylglutaryl-CoA <=> 3-Methylglutaconyl-CoA + H2O (R02085, EC 4.2.1.18). Catalysed by methylglutaconyl-CoA hydratase: auh (110161718).
Step 8: (S)-3-Hydroxy-3-methylglutaryl-CoA <=> Acetoacetate. (S)-3-Hydroxy-3-methylglutaryl-CoA <=> Acetyl-CoA + Acetoacetate (R01360, EC 4.1.3.4). Catalysed by hydroxymethylglutaryl-CoA lyase: hmgcl (110155686), hmgcll1 (110157195).

Reaction sequence 13
Step 1: Oxaloacetate <=> Phosphoenolpyruvate. GTP + Oxaloacetate <=> GDP + Phosphoenolpyruvate + CO2 (R00431, EC 4.1.1.32). Catalysed by phosphoenolpyruvate carboxykinase (GTP): pck1 (110162522), pck2 (110166310). Alternatively: ITP + Oxaloacetate <=> IDP + Phosphoenolpyruvate + CO2 (R00726, EC 4.1.1.32). Catalysed by phosphoenolpyruvate carboxykinase (GTP): pck1, pck2.
Step 2: Phosphoenolpyruvate <=> 2-Phospho-D-glycerate. Reaction R00658 (110162624, eno2, eno1a, eno1b, eno3, eno4), as in step 9 of reaction sequence 8.
Step 3: 2-Phospho-D-glycerate <=> 3-Phospho-D-glycerate. Reaction R01518 (pgam1, pgam1b, pgam2, bpgm), as in step 8 of reaction sequence 8.
Step 4: 3-Phospho-D-glycerate <=> 3-Phospho-D-glyceroyl phosphate. Reaction R01512 (pgk1), as in step 7 of reaction sequence 8.
Step 5: 3-Phospho-D-glyceroyl phosphate <=> D-Glyceraldehyde 3-phosphate. Reaction R01061 (110162161, gapdh, 110171593, gapdhs), as in step 6 of reaction sequence 8.
Step 6: D-Glyceraldehyde 3-phosphate <=> Glycerone phosphate. Reaction R01015 (tpi1b), as in step 5 of reaction sequence 8.
Step 7: Glycerone phosphate + D-Glyceraldehyde 3-phosphate <=> D-Fructose 1,6-bisphosphate. Reaction R01068 (aldocb, aldoab, aldob, aldoca), as in step 4 of reaction sequence 8.
Step 8: D-Fructose 1,6-bisphosphate <=> D-Fructose 6-phosphate. D-Fructose 1,6-bisphosphate + H2O <=> D-Fructose 6-phosphate + Orthophosphate (R00762, EC 3.1.3.11). Catalysed by fructose-1,6-bisphosphatase I: 110157379, 110163482, fbp2 (110163635).

Reaction sequence 14
Step 1: UDP-glucose <=> UDP-glucuronate. UDP-glucose + H2O + 2 NAD+ <=> UDP-glucuronate + 2 NADH + 2 H+ (R00286, EC 1.1.1.22). Catalysed by UDPglucose 6-dehydrogenase: ugdh (110165431).
Step 2: UDP-glucuronate <=> beta-D-Glucuronoside. UDP-glucuronate + ROH <=> UDP + beta-D-Glucuronoside (R01383, EC 2.4.1.17). Catalysed by glucuronosyltransferase: 110156125, 110156832, 110157018, 110158398, 110158418, 110159890, 110160273, 110160274, 110167118, 110168330, 110169249, 110173467, 110173814.
Step 3: beta-D-Glucuronoside <=> D-Glucuronate. H2O + beta-D-Glucuronoside <=> D-Glucuronate + Alcohol (R01478, EC 3.2.1.31). Catalysed by beta-glucuronidase: gusb (110165052), 110165053; klotho: kl (110158547).
Step 4: D-Glucuronate <=> L-Gulonate. L-Gulonate + NADP+ <=> D-Glucuronate + NADPH + H+ (R01481, EC 1.1.1.2). Catalysed by alcohol dehydrogenase (NADP+): akr1a1a (110156675), akr1a1b (110168991).
Step 5: L-Gulonate <=> 3-Dehydro-L-gulonate. L-Gulonate + NAD+ <=> 3-Dehydro-L-gulonate + NADH + H+ (R02640, EC 1.1.1.45). Catalysed by L-gulonate 3-dehydrogenase: cryl1 (110162057).
Step 6: 3-Dehydro-L-gulonate <=> L-Xylulose. 3-Dehydro-L-gulonate <=> L-Xylulose + CO2 (R01905, EC 4.1.1.34). Catalysed by dehydro-L-gulonate decarboxylase: bkgd (110165119).
Step 7: L-Xylulose <=> Xylitol. Xylitol + NADP+ <=> L-Xylulose + NADPH + H+ (R01904, EC 1.1.1.10). Catalysed by L-xylulose reductase: dcxr (110154226).
Step 8: Xylitol <=> D-Xylulose. Xylitol + NAD+ <=> D-Xylulose + NADH + H+ (R01896, EC 1.1.1.14). Catalysed by L-iditol 2-dehydrogenase: sord (110172945).
Step 9: D-Xylulose <=> D-Xylulose 5-phosphate. ATP + D-Xylulose <=> ADP + D-Xylulose 5-phosphate (R01639, EC 2.7.1.17). Catalysed by xylulokinase: xylb (110166931).

Reaction sequence 15
Step 1: (GlcNAc)3 (Man)5 (Asn)1 <=> (GlcNAc)3 (Man)3 (Asn)1. G00013 + 2 H2O <=> G00014 + 2 alpha-D-Mannose (R05984, EC 3.2.1.114). Catalysed by alpha-mannosidase II: 110153167, man2a2 (110165893).
Step 2: (GlcNAc)3 (Man)3 (Asn)1 <=> (GlcNAc)4 (Man)3 (Asn)1. UDP-N-acetyl-D-glucosamine + G00014 <=> UDP + G00015 (R05985, EC 2.4.1.143). Catalysed by alpha-1,6-mannosyl-glycoprotein beta-1,2-N-acetylglucosaminyltransferase: si:ch73-91k6.2 (110159416), mgat2 (110168298).
Step 3: (GlcNAc)4 (Man)3 (Asn)1 <=> (GlcNAc)5 (Man)3 (Asn)1. UDP-N-acetyl-D-glucosamine + G00015 <=> UDP + G00019 (R05986, EC 2.4.1.144). Catalysed by beta-1,4-mannosyl-glycoprotein beta-1,4-N-acetylglucosaminyltransferase: 110156010, mgat3 (110157727).
Step 4: From the product of step 2: (GlcNAc)4 (Man)3 (Asn)1 <=> (GlcNAc)5 (Man)3 (Asn)1. UDP-N-acetyl-D-glucosamine + G00015 <=> UDP + G00020 (R05987, EC 2.4.1.145). Catalysed by alpha-1,3-mannosylglycoprotein beta-1,4-N-acetylglucosaminyltransferase A/B: mgat4b (110165504), mgat4a (110173152), zgc:154054 (110173438).
Step 5: (GlcNAc)5 (Man)3 (Asn)1 <=> (GlcNAc)6 (Man)3 (Asn)1. UDP-N-acetyl-D-glucosamine + G00020 <=> UDP + G00021 (R05991, EC 2.4.1.155). Catalysed by alpha-1,3(6)-mannosylglycoprotein beta-1,6-N-acetyl-glucosaminyltransferase: mgat5 (110153275); mannosyl alpha-1,6-glycoprotein beta-1,6-N-acetyl-glucosaminyltransferase, isozyme B: 110160690, 110172581.
Step 6: (GlcNAc)6 (Man)3 (Asn)1 <=> (GlcNAc)7 (Man)3 (Asn)1. UDP-N-acetyl-D-glucosamine + G00021 <=> UDP + G00022 (R05992, EC 2.4.1.201). Catalysed by alpha-1,3-mannosylglycoprotein beta-1,4-N-acetylglucosaminyltransferase C: mgat4c (110155136), 110162118.
Step 7: From the product of step 2: (GlcNAc)4 (Man)3 (Asn)1 <=> Core fucose. GDP-L-fucose + G00015 <=> GDP + Core fucose (R05988, EC 2.4.1.68). Catalysed by glycoprotein 6-alpha-L-fucosyltransferase: fut8b (110164297).
Step 8: Core fucose <=> (Gal)2 (GlcNAc)4 (LFuc)1 (Man)3 (Asn)1. 2 UDP-D-galactose + Core fucose <=> 2 UDP + G00017 (R05989, EC 2.4.1.38). Catalysed by beta-1,4-galactosyltransferase 1: 110161009, b4galt1l (110168019); beta-1,4-galactosyltransferase 2: b4galt2 (110164179); beta-1,4-galactosyltransferase 3: b4galt3 (110164938), si:dkey-199f5.8 (110170479).
Step 9: (Gal)2 (GlcNAc)4 (LFuc)1 (Man)3 (Asn)1 <=> DS 3. 2 CMP-N-acetylneuraminate + G00017 <=> 2 CMP + DS 3 (R05990, EC 2.4.3.1). Catalysed by beta-galactoside alpha-2,6-sialyltransferase (sialyltransferase 1): st6gal1 (110165642).

Reaction sequence 16
Step 1: AMP <=> IMP. AMP + H2O <=> IMP + Ammonia (R00181, EC 3.5.4.6). Catalysed by AMP deaminase: ampd1 (110157990), ampd3b (110160340), 110164109, ampd2b (110164687), 110168697.
Step 2: IMP <=> Inosine. IMP + H2O <=> Inosine + Orthophosphate (R01126, EC 3.1.3.5). Catalysed by 5'-nucleotidase: 110155393, nt5c2a (110157282), 110162760, 110163787, nt5c1aa (110167519), nt5m (110173694), 110174141, nt5c2b (110175735); 5'-nucleotidase: nt5e (110166738).
Step 3: From the substrate of step 1: AMP <=> Adenosine. AMP + H2O <=> Adenosine + Orthophosphate (R00183, EC 3.1.3.5). Catalysed by 5'-nucleotidase: 110155393, nt5c2a, 110162760, 110163787, nt5c1aa, nt5m, 110174141, nt5c2b; 5'-nucleotidase: nt5e.
Step 4: Adenosine <=> Inosine. Adenosine + H2O <=> Inosine + Ammonia (R01560, EC 3.5.4.4). Catalysed by adenosine deaminase: ada (110154007); purine-nucleoside/S-methyl-5'-thioadenosine phosphorylase / adenosine deaminase: lacc1 (110170669); adenosine deaminase CECR1: ada2b (110161473), ada2a (110169384).
Step 5: Inosine <=> Hypoxanthine. Inosine + Orthophosphate <=> Hypoxanthine + alpha-D-Ribose 1-phosphate (R01863, EC 2.4.2.1). Catalysed by purine-nucleoside phosphorylase: 110154502, pnp6 (110169502), pnp5a (110170756), 110171935; purine-nucleoside/S-methyl-5'-thioadenosine phosphorylase / adenosine deaminase: lacc1.

This pathway is Metabolic pathways - Boleophthalmus pectinirostris (great blue-spotted mudskipper).
KEGG pathway bpec01100
